LPL_RA11 (Devlin-Moyer/macaw): L-cysteine biosynthesis VI (from L-methionine)
Organism: Lactiplantibacillus plantarum WCFS1
4 reactions and 5 genes.

1. S-adenosylhomocysteine nucleosidase (ADENOSYLHOMOCYSTEINE-NUCLEOSIDASE-RXN), EC 3.2.2.9
   S-adenosyl-L-homocysteine + H2O -> adenine + S-ribosyl-L-homocysteine  (system)
   Genes: lp_2181

2. S-ribosylhomocysteine lyase (RIBOSYLHOMOCYSTEINASE-RXN), EC 4.4.1.21
   S-ribosyl-L-homocysteine -> autoinducer 2 + L-homocysteine  (system)
   Genes: lp_0774

3. cystathionine beta-synthase (CYSTATHIONINE-BETA-SYNTHASE-RXN), EC 4.2.1.22
   L-homocysteine + L-serine <-> L-cystathionine + H2O  (system)
   Genes: lp_0256

4. cystathionine gamma-lyase;O-succinylhomoserine(thiol)-lyase;cystathionine gamma-synthase (O-SUCCHOMOSERLYASE-RXN), EC 2.5.1.48
   L-cysteine + O-succinyl-L-homoserine <-> L-cystathionine + H+ + succinate  (system)
   Genes: lp_0255 or lp_2634

Genes: lp_0256, lp_2181, lp_0255, lp_2634, lp_0774